Klebsiella (TobyL98/RP2_gutFBA): Vitamin B12 metabolism
Organism: Klebsiella pneumoniae subsp. pneumoniae MGH 78578
37 reactions and 28 genes.

1. Cobinamide adenyltransferase, EC 2.5.1.17
   proton + ATP + Cobinamide ⇌ Adenosyl cobinamide + triphosphate(5-)  (cytosol)
   Genes: 272620.3.peg.1288 or 272620.3.peg.3218 or 272620.3.peg.3534

2. Adenosyl cobinamide kinase, EC 2.7.1.156
   ATP + Adenosyl cobinamide → proton + Adenosyl cobinamide phosphate + ADP  (cytosol)
   Genes: 272620.3.peg.3186

3. Adenosyl cobinamide phosphate guanyltransferase, EC 2.7.7.62
   proton + Adenosyl cobinamide phosphate + GTP → Diphosphate + Adenosine-GDP-cobinamide  (cytosol)
   Genes: 272620.3.peg.3186

4. Adenosylcobalamin 5-phosphate synthase, EC 2.7.8.26
   Adenosine-GDP-cobinamide + N1-(alpha-D-ribosyl)-5,6-dimethylbenzimidazole → proton + Adenosylcobalamin + GMP  (cytosol)
   Genes: 272620.3.peg.2472

5. cob(I)alamin adenosyltransferase, EC 2.5.1.17
   proton + ATP + Cob(I)alamin ⇌ triphosphate(5-) + Adenosylcobalamin  (cytosol)
   Genes: 272620.3.peg.1288 or 272620.3.peg.3218 or 272620.3.peg.3534

6. Adenosyl cobinamide kinase (GTP)
   GTP + Adenosyl cobinamide → proton + Adenosyl cobinamide phosphate + GDP  (cytosol)
   Genes: 272620.3.peg.3186

7. NADH cobIIalamin oxidoreductase
   proton + Nicotinamide adenine dinucleotide + 2 Cob(I)alamin ⇌ Nicotinamide adenine dinucleotide - reduced + 2 Cob(II)alamin  (cytosol)
   Genes: 272620.3.peg.3221

8. Oxygen Independent coproporphyrinogen-III oxidase, EC 1.3.98.3, 1.3.99.22
   2 S-Adenosyl-L-methionine + Coproporphyrinogen III → 2 carbon dioxide + 2 5-Deoxyadenosine + 2 L-methionine + Protoporphyrinogen IX  (cytosol)
   Genes: 272620.3.peg.4213

9. protoporphyrinogen oxidase (anaerobic), EC 1.3.3.4
   3 Fumarate + Protoporphyrinogen IX → 3 Succinate + Protoporphyrin  (cytosol)
   Genes: 272620.3.peg.4377

10. L threonine kinase, EC 2.7.1.177
   ATP + L-threonine → proton + ADP + L-Threonine O-3-phosphate  (cytosol)
   Genes: 272620.3.peg.3226

11. threonine-phosphate decarboxylase
   proton + L-Threonine O-3-phosphate → carbon dioxide + D-1-Aminopropan-2-ol O-phosphate  (cytosol)
   Genes: 272620.3.peg.3227

12. adenosylcobinamide-phosphate synthase, EC 6.3.1.10
   ATP + adenosyl-cobyric acid + D-1-Aminopropan-2-ol O-phosphate → proton + hydrogenphosphate + Adenosyl cobinamide phosphate + ADP  (cytosol)
   Genes: 272620.3.peg.3202

13. precorrin-3B C17-methyltransferase, EC 2.1.1.131
   S-Adenosyl-L-methionine + Precorrin 3B → 3 proton + S-Adenosyl-L-homocysteine + Precorrin 4  (cytosol)
   Genes: 272620.3.peg.3195

14. precorrin-4 C11-methyltransferase, EC 2.1.1.133
   S-Adenosyl-L-methionine + Precorrin 4 → proton + S-Adenosyl-L-homocysteine + Precorrin 5  (cytosol)
   Genes: 272620.3.peg.3197

15. precorrin-6A reductase, EC 1.3.1.54
   proton + Nicotinamide adenine dinucleotide phosphate - reduced + Precorrin 6A → Nicotinamide adenine dinucleotide phosphate + Precorrin 6B  (cytosol)
   Genes: 272620.3.peg.3194

16. precorrin-6Y C5,15-methyltransferase (decarboxylating), EC 2.1.1.132
   2 S-Adenosyl-L-methionine + Precorrin 6B → 2 proton + carbon dioxide + 2 S-Adenosyl-L-homocysteine + Precorrin 8  (cytosol)
   Genes: 272620.3.peg.3198 and 272620.3.peg.3199

17. precorrin-8X methylmutase, EC 5.4.99.61
   proton + Precorrin 8 → Hydrogenobyrinate  (cytosol)
   Genes: 272620.3.peg.3201

18. Hydrogenobyrinate  <=> Hydrogenobyrinate a,c diamide
   Water + 2 ATP + 2 L-glutamine + Hydrogenobyrinate → proton + 2 L-glutamate(1-) + Diphosphate + 2 ADP + Hydrogenobyrinate a,c diamide  (cytosol)
   Genes: 272620.3.peg.3203

19. alpha-ribazole 5-phosphate phosphatase, EC 3.1.3.73
   Water + N1-(5-Phospho-alpha-D-ribosyl)-5,6-dimethylbenzimidazole → hydrogenphosphate + N1-(alpha-D-ribosyl)-5,6-dimethylbenzimidazole  (cytosol)
   Genes: 272620.3.peg.691

20. uroporphyrinogen methyltransferase, EC 2.1.1.107
   2 S-Adenosyl-L-methionine + Uroporphyrinogen III → proton + 2 S-Adenosyl-L-homocysteine + dihydrosirohydrochlorin  (cytosol)
   Genes: 272620.3.peg.3113 or 272620.3.peg.3796

21. precorrin-2 C20-methyltransferase, EC 2.1.1.130
   S-Adenosyl-L-methionine + dihydrosirohydrochlorin → proton + S-Adenosyl-L-homocysteine + Precorrin 3 A  (cytosol)
   Genes: 272620.3.peg.3192

22. sirohydrochlorin cobaltochelatase, EC 4.99.1.3
   Co2+ + dihydrosirohydrochlorin → 3 proton + cobalt-precorrin 2  (cytosol)
   Genes: 272620.3.peg.674 or 272620.3.peg.99

23. precorrin-2 C20-methyltransferase, EC 2.1.1.151
   S-Adenosyl-L-methionine + cobalt-precorrin 2 → proton + S-Adenosyl-L-homocysteine + cobalt-precorrin 3  (cytosol)
   Genes: 272620.3.peg.3192

24. precorrin-3B C17-methyltransferase, EC 2.1.1.131
   S-Adenosyl-L-methionine + cobalt-precorrin 3 → S-Adenosyl-L-homocysteine + cobalt-precorrin 4  (cytosol)
   Genes: 272620.3.peg.3195

25. precorrin-4 C11-methyltransferase, EC 2.1.1.133
   S-Adenosyl-L-methionine + cobalt-precorrin 4 → proton + S-Adenosyl-L-homocysteine + cobalt-precorrin 5  (cytosol)
   Genes: 272620.3.peg.3197

26. precorrin-5 C1-methyltransferase, EC 2.1.1.-
   Water + S-Adenosyl-L-methionine + cobalt-precorrin 5 → proton + S-Adenosyl-L-homocysteine + acetaldehyde + cobalt-precorrin 6  (cytosol)
   Genes: 272620.3.peg.3196

27. precorrin-6A reductase, EC 1.3.1.54
   proton + Nicotinamide adenine dinucleotide phosphate - reduced + cobalt-precorrin 6 → Nicotinamide adenine dinucleotide phosphate + cobalt-dihydro-precorrin 6  (cytosol)
   Genes: 272620.3.peg.3194

28. precorrin-6Y C5,15-methyltransferase (decarboxylating), EC 2.1.1.132
   2 S-Adenosyl-L-methionine + cobalt-dihydro-precorrin 6 → proton + carbon dioxide + 2 S-Adenosyl-L-homocysteine + cobalt-precorrin 8  (cytosol)
   Genes: 272620.3.peg.3199

29. precorrin-8X methylmutase, EC 5.4.99.60
   cobalt-precorrin 8 ⇌ Cobyrinate  (cytosol)
   Genes: 272620.3.peg.3201

30. Cob(II)yrinate a,c-diamide synthase (glutamine-hydrolysing)
   Water + 2 ATP + 2 L-glutamine + Cobyrinate → proton + 2 L-glutamate(1-) + Diphosphate + 2 ADP + Cob(II)yrinate a,c diamide  (cytosol)
   Genes: 272620.3.peg.3203

31. cob(II)yrinic acid a,c-diamide reductase
   Nicotinamide adenine dinucleotide - reduced + 2 Cob(II)yrinate a,c diamide → proton + Nicotinamide adenine dinucleotide + 2 Cob(I)yrinate a,c diamide  (cytosol)
   Genes: 272620.3.peg.588

32. cob(I)yrinic acid a,c-diamide adenosyltransferase, EC 2.5.1.17
   proton + ATP + Cob(I)yrinate a,c diamide → Adenosyl cobyrinate diamide + triphosphate(5-)  (cytosol)
   Genes: 272620.3.peg.1288 or 272620.3.peg.3218 or 272620.3.peg.3534

33. adenosylcobyric acid synthase (glutamine-hydrolysing), EC 6.3.5.10
   4 Water + 4 ATP + 4 L-glutamine + Adenosyl cobyrinate diamide → 4 proton + 4 hydrogenphosphate + 4 L-glutamate(1-) + 4 ADP + adenosyl-cobyric acid  (cytosol)
   Genes: 272620.3.peg.3187

34. adenosylcobinamide-phosphate synthase, EC 6.3.1.10
   ATP + adenosyl-cobyric acid + 1-Aminopropan-2-ol → proton + hydrogenphosphate + ADP + Adenosyl cobinamide  (cytosol)
   Genes: 272620.3.peg.3202

35. sirohydrochlorin dehydrogenase (NAD), EC 1.3.1.76
   Nicotinamide adenine dinucleotide + dihydrosirohydrochlorin → proton + Nicotinamide adenine dinucleotide - reduced + sirohydrochlorin  (cytosol)
   Genes: 272620.3.peg.3113 or 272620.3.peg.3113 or 272620.3.peg.3796 or 272620.3.peg.3796

36. sirohydrochlorin cobaltochelatase, irreversible
   Co2+ + sirohydrochlorin → proton + cobalt-precorrin 2  (cytosol)
   Genes: 272620.3.peg.3193

37. sirohydrochlorin ferrochelatase, EC 4.99.1.4
   Fe2+ + sirohydrochlorin → 3 proton + Siroheme  (cytosol)
   Genes: 272620.3.peg.3113 or 272620.3.peg.3796

Genes: 272620.3.peg.3186, 272620.3.peg.3202, 272620.3.peg.3187, 272620.3.peg.2472, 272620.3.peg.1288, 272620.3.peg.3218, 272620.3.peg.3534, 272620.3.peg.3221, 272620.3.peg.3192, 272620.3.peg.3195, 272620.3.peg.3197, 272620.3.peg.3196, 272620.3.peg.3199, 272620.3.peg.3194, 272620.3.peg.3201, 272620.3.peg.4213, 272620.3.peg.588, 272620.3.peg.3203, 272620.3.peg.3226, 272620.3.peg.3198, 272620.3.peg.4377, 272620.3.peg.691, 272620.3.peg.674, 272620.3.peg.99, 272620.3.peg.3193, 272620.3.peg.3113, 272620.3.peg.3796, 272620.3.peg.3227